One subsystem of model_bm_6 (elifesciences-publications/Brugia_metabolic_network), a genome-scale metabolic model of an organism or community that the file does not name: 17 reactions.
The model file names no subsystems; reactions are grouped by the subsystem or pathway that their identifiers have in BiGG, VMH, KEGG or MetaCyc, so a group may be only a fragment of its pathway.

1. L-tryptophan:oxygen 2,3-oxidoreductase (decyclizing)
   Oxygen + L-Tryptophan => L-Formylkynurenine  (cytosol)

2. N-Formyl-L-kynurenine amidohydrolase
   H2O + L-Formylkynurenine => Formate + H+ + L-Kynurenine  (cytosol)

3. L-Kynurenine hydrolase
   H2O + L-Kynurenine => L-Alanine + H+ + Anthranilate  (cytosol)

4. L-Kynurenine:2-oxoglutarate aminotransferase
   2-Oxoglutarate + L-Kynurenine <=> L-Glutamate + 4-(2-Aminophenyl)-2,4-dioxobutanoate  (cytosol)

5. 3-Hydroxy-L-kynurenine:2-oxoglutarate aminotransferase
   2-Oxoglutarate + 3-Hydroxy-L-kynurenine <=> L-Glutamate + 4-(2-Amino-3-hydroxyphenyl)-2,4-dioxobutanoate  (cytosol)

6. L-Kynurenine,NADPH:oxygen oxidoreductase (3-hydroxylating)
   NADPH + Oxygen + H+ + L-Kynurenine => H2O + NADP+ + 3-Hydroxy-L-kynurenine  (cytosol)

7. 3-Hydroxy-L-kynurenine hydrolase
   H2O + 3-Hydroxy-L-kynurenine => L-Alanine + 3-Hydroxyanthranilate  (cytosol)

8. 3-Hydroxyanthranilate:oxygen 3,4-oxidoreductase (decyclizing)
   Oxygen + 3-Hydroxyanthranilate => H+ + 2-Amino-3-carboxymuconate semialdehyde  (cytosol)

9. rxn02989
   2-Amino-3-carboxymuconate semialdehyde => H2O + H+ + Quinolinate  (cytosol)

10. 2-Amino-3-carboxymuconate semialdehyde carboxy-lyase
   H+ + 2-Amino-3-carboxymuconate semialdehyde => CO2 + 2-Aminomuconate semialdehyde  (cytosol)

11. 2-Aminomuconate semialdehyde:NAD+ 6-oxidoreductase
   H2O + NAD+ + 2-Aminomuconate semialdehyde => NADH + H+ + 2-Aminomuconate  (cytosol)

12. rxn01421
   H2O + NADH + H+ + 2-Aminomuconate => NAD+ + Ammonia + 2-Oxoadipate  (cytosol)

13. 2-oxoadipate dehydrogenase complex
   NAD+ + CoA + 2-Oxoadipate => NADH + CO2 + H+ + Glutaryl-CoA  (cytosol)

14. rxn01422
   H2O + NADPH + H+ + 2-Aminomuconate => NADP+ + Ammonia + 2-Oxoadipate  (cytosol)

15. Formylkynurenine hydrolase
   H2O + L-Formylkynurenine => L-Alanine + H+ + Formylanthranilate  (cytosol)

16. 2-oxoadipate dehydrogenase complex
   NAD+ + CoA + 2-Oxoadipate => NADH + CO2 + H+ + Glutaryl-CoA  (compartment w)

17. substrate,reduced-flaboprotein:oxygen oxidoreductase (RH-hydroxylating or -epoxidizing)
   Oxygen + Melatonin + Reduced flavoprotein => H2O + Oxidized flavoprotein + 6-Hydroxymelatonin  (cytosol)

Subsystem: Tryptophan metabolism